1871015.0 (lanl/friendlyNets): Riboflavin metabolism
Organism: Pseudoflavonifractor sp. Marseille-P3106
6 reactions and 4 genes.
The model file names no subsystems; reactions are grouped by the subsystem or pathway that their identifiers have in BiGG, VMH, KEGG or MetaCyc, so a group may be only a fragment of its pathway.

1. D-ribulose 5-phosphate formate-lyase (L-3,4-dihydroxybutan-2-one 4-phosphate-forming), EC 4.1.99.12
   D-Ribulose5-phosphate → Formate + 3-4-dihydroxy-2-butanone4-phosphate + H+  (cytosol)
   Genes: MBU5434273.1

2. 5-amino-6-(D-ribitylamino)uracil butanedionetransferase, EC 2.5.1.78
   4--1-D-Ribitylamino-5-aminouracil + 3-4-dihydroxy-2-butanone4-phosphate → 6-7-Dimethyl-8--1-D-ribityllumazine + 2 H2O + Phosphate + H+  (cytosol)
   Genes: MBU5434272.1

3. 6,7-Dimethyl-8-(1-D-ribityl)lumazine:6,7-dimethyl-8-(1-D-ribityl)lumazine 2,3-butanediyltransferase, EC 2.5.1.9
   H+ + 2 6-7-Dimethyl-8--1-D-ribityllumazine → Riboflavin + 4--1-D-Ribitylamino-5-aminouracil  (cytosol)
   Genes: MBU5434274.1

4. ATP:riboflavin 5'-phosphotransferase, EC 2.7.1.26
   Riboflavin + ATP → FMN + ADP + H+  (cytosol)
   Genes: MBU5435220.1

5. ATP:FMN adenylyltransferase, EC 2.7.7.2
   ATP + FMN → FAD + PPi  (cytosol)
   Genes: MBU5435220.1

6. GTP 7,8-8,9-dihydrolase (diphosphate-forming), EC 3.5.4.25
   3 H2O + GTP → 2,5-Diamino-6-(5'-phosphoribosylamino)-4-pyrimidineone + PPi + Formate + 3 H+  (cytosol)
   Genes: MBU5434273.1